Purine metabolism in Eubacterium siraeum 70/3
Subsystem of Path2Models BMID000000142349, a genome-scale metabolic model of Eubacterium siraeum 70/3. It holds 50 reactions and 39 genes.
The model assigns no subsystems; reactions are grouped by the KEGG pathway of their KEGG reaction, so a group may be only a fragment of its pathway. Arrows are two-way because the pipeline did not curate directions.

- pyruvate + ATP ⇌ H(+) + ADP + phosphoenolpyruvate in the intracellular. ATP:pyruvate 2-O-phosphotransferase (EC 2.7.1.40), encoded by EUS_25920. KEGG R00200.
- H(+) + pyruvate + GTP ⇌ H(+) + GDP(2-) + phosphoenolpyruvate in the intracellular. GTP:pyruvate 2-O-phosphotransferase (EC 2.7.1.40), encoded by EUS_25920. KEGG R00430.
- H(+) + IMP(2-) + L-aspartate(1-) + GTP ⇌ 2 H(+) + GDP(2-) + N(6)-(1,2-dicarboxylatoethyl)-AMP(4-) + phosphate in the intracellular. IMP:L-aspartate ligase (GDP-forming) (EC 6.3.4.4), encoded by EUS_15380. KEGG R01135.
- AMP + fumarate(2-) ⇌ N(6)-(1,2-dicarboxylatoethyl)-AMP(4-) in the intracellular. N6-(1,2-dicarboxyethyl)AMP AMP-lyase (fumarate-forming) (EC 4.3.2.2), encoded by EUS_28160. KEGG R01083.
- H(+) + GMP(3-) + ATP ⇌ GDP(2-) + ADP in the intracellular. ATP:GMP phosphotransferase (EC 2.7.4.8), encoded by EUS_09620. KEGG R00332.
- A 3'-phosphopolynucleotide + phosphate ⇌ GDP(2-) + A 3'-phosphopolynucleotide in the intracellular. polyribonucleotide:phosphate guanylyltransferase (EC 2.7.7.8), encoded by EUS_10890. KEGG R00439.
- A 3'-phosphopolynucleotide + phosphate ⇌ A 3'-phosphopolynucleotide + ADP in the intracellular. polyribonucleotide:phosphate adenylyltransferase (EC 2.7.7.8), encoded by EUS_10890. KEGG R00437.
- ATP + A 3'-phosphopolynucleotide ⇌ diphosphate(3-) + A 3'-phosphopolynucleotide in the intracellular. ATP:polynucleotide adenylyltransferase (EC 2.7.7.19, 2.7.7.48, 2.7.7.6), encoded by EUS_14870 or EUS_27900. KEGG R00435.
- A 3'-phosphopolynucleotide + GTP ⇌ diphosphate(3-) + A 3'-phosphopolynucleotide in the intracellular. GTP:RNA guanylyltransferase (DNA-directed) (EC 2.7.7.48, 2.7.7.6), encoded by EUS_14870 or EUS_27900. KEGG R00441.
- H2O + L-glutamine zwitterion + 5-phosphoribosyl diphosphate ⇌ diphosphate(3-) + 5-phosphonato-D-ribosylaminium(1-) + L-glutamate in the intracellular. 5-phosphoribosylamine:diphosphate phospho-alpha-D-ribosyltransferase (glutamate-amidating) (EC 2.4.2.14), encoded by EUS_18280 or EUS_18290. KEGG R01072.
- H2O + 5'-xanthylate(2-) + ATP + L-glutamine zwitterion ⇌ 2 H(+) + diphosphate(3-) + GMP(3-) + AMP + L-glutamate in the intracellular. Xanthosine-5'-phosphate:L-glutamine amido-ligase (AMP-forming) (EC 6.3.4.1, 6.3.5.2), encoded by EUS_06320. KEGG R01231.
- H2O + ATP + L-glutamine zwitterion + N(2)-formyl-N(1)-(5-phospho-D-ribosyl)glycinamide(2-) ⇌ H(+) + 2-(Formamido)-N1-(5-prime-phosphoribosyl)acetamidine + ADP + L-glutamate + phosphate in the intracellular. 5'-Phosphoribosylformylglycinamide:L-glutamine amido-ligase (ADP-forming) (EC 6.3.5.3), encoded by EUS_07110. KEGG R04463.
- H(+) + ATP + 2-(Formamido)-N1-(5-prime-phosphoribosyl)acetamidine ⇌ H(+) + 5-amino-1-(5-phosphonato-D-ribosyl)imidazol-3-ium + ADP + phosphate in the intracellular. 2-(Formamido)-N1-(5-phosphoribosyl)acetamidine cyclo-ligase (ADP-forming) (EC 6.3.3.1), encoded by EUS_18300. KEGG R04208.
- 2 H(+) + diphosphate(3-) + GMP(3-) + AMP ⇌ NH4(+) + 5'-xanthylate(2-) + ATP in the intracellular. Xanthosine-5'-phosphate:ammonia ligase (AMP-forming) (EC 6.3.4.1, 6.3.5.2), encoded by EUS_06320. KEGG R01230.
- H(+) + NADH(2-) + 5'-xanthylate(2-) ⇌ IMP(2-) + H2O + NAD(+) in the intracellular. IMP:NAD+ oxidoreductase (EC 1.1.1.205), encoded by EUS_25540. KEGG R01130.
- IMP(2-) + H2O ⇌ 5-formamido-1-(5-phospho-D-ribosyl)imidazole-4-carboxamide(2-) in the intracellular. IMP 1,2-hydrolase (decyclizing) (EC 2.1.2.3, 3.5.4.10), encoded by EUS_18330. KEGG R01127.
- 10-formyltetrahydrofolate(2-) + 5-amino-1-(5-phospho-D-ribosyl)imidazole-4-carboxamide(2-) ⇌ 5-formamido-1-(5-phospho-D-ribosyl)imidazole-4-carboxamide(2-) + (6S)-5,6,7,8-tetrahydrofolate in the intracellular. 10-Formyltetrahydrofolate:5'-phosphoribosyl-5-amino-4-imidazolecarboxamide formyltransferase (EC 2.1.2.3), encoded by EUS_18330 or EUS_00360 or EUS_18310. KEGG R04560.
- ATP + 5-amino-1-(5-phospho-D-ribosyl)imidazole-4-carboxamide(2-) + formate ⇌ 5-formamido-1-(5-phospho-D-ribosyl)imidazole-4-carboxamide(2-) + ADP + phosphate in the intracellular. 5-formaminoimidazole-4-carboxamide-1-beta-D-ribofuranosyl 5'-monophosphate synthetase (EC 6.3.4.-), encoded by EUS_18330. KEGG R06975.
- H(+) + N(2)-formyl-N(1)-(5-phospho-D-ribosyl)glycinamide(2-) + (6S)-5,6,7,8-tetrahydrofolate ⇌ 10-formyltetrahydrofolate(2-) + N(1)-(5-phospho-D-ribosyl)glycinamide(1-) in the intracellular. 10-Formyltetrahydrofolate:5'-phosphoribosylglycinamide formyltransferase (EC 2.1.2.2), encoded by EUS_18310 or EUS_00360 or EUS_18330. KEGG R04325.
- H(+) + N(1)-(5-phospho-D-ribosyl)glycinamide(1-) + ADP + phosphate ⇌ glycine + ATP + 5-phosphonato-D-ribosylaminium(1-) in the intracellular. 5-Phospho-D-ribosylamine:glycine ligase (ADP-forming) (EC 6.3.4.13), encoded by EUS_18370. KEGG R04144.
- 9H-xanthine + 5-phosphoribosyl diphosphate ⇌ diphosphate(3-) + 5'-xanthylate(2-) in the intracellular. XMP:pyrophosphate phosphoribosyltransferase (EC 2.4.2.22, 2.4.2.8), encoded by EUS_22130. KEGG R02142.
- diphosphate(3-) + DNA ⇌ dATP + DNA in the intracellular. Deoxyadenosine 5'-triphosphate:DNA deoxynucleotidyltransferase (DNA-directed) (EC 2.7.7.7), encoded by EUS_02030 or EUS_07900 or EUS_09230 or EUS_22250 or EUS_25900. KEGG R00375.
- thioredoxin + ATP ⇌ thioredoxin disulfide + H2O + dATP in the intracellular. 2'-Deoxyadenosine 5'-triphosphate:oxydized-thioredoxin 2'-oxidoreductase (EC 1.17.4.2), encoded by EUS_12420. KEGG R02014.
- pyruvate + dATP ⇌ H(+) + dADP + phosphoenolpyruvate in the intracellular. dATP:pyruvate 2-O-phosphotransferase (EC 2.7.1.40), encoded by EUS_25920. KEGG R01138.
- dADP + ADP ⇌ ATP + dAMP in the intracellular. ATP:dAMP phosphotransferase (EC 2.7.4.11, 2.7.4.3), encoded by EUS_27820. KEGG R01547.
- ATP + dADP ⇌ dATP + ADP in the intracellular. ATP:dADP phosphotransferase (EC 2.7.4.6), encoded by EUS_25920. KEGG R01137.
- pyruvate + dGTP(3-) ⇌ H(+) + dGDP + phosphoenolpyruvate in the intracellular. dGTP:pyruvate 2-O-phosphotransferase (EC 2.7.1.40), encoded by EUS_25920. KEGG R01858.
- dGDP + ADP ⇌ ATP + dGMP(2-) in the intracellular. ATP:dGMP phosphotransferase (EC 2.7.4.12, 2.7.4.8), encoded by EUS_09620. KEGG R02090.
- H(+) + ATP + dGDP ⇌ dGTP(3-) + ADP in the intracellular. ATP:dGDP phosphotransferase (EC 2.7.4.6), encoded by EUS_25920. KEGG R01857.
- thioredoxin + GTP ⇌ thioredoxin disulfide + H2O + dGTP(3-) in the intracellular. 2'-Deoxyguanosine 5'-triphosphate:oxydized-thioredoxin 2'-oxidoreductase (EC 1.17.4.2), encoded by EUS_12420. KEGG R02020.
- diphosphate(3-) + DNA ⇌ dGTP(3-) + DNA in the intracellular. Deoxyguanosine 5'-triphosphate:DNA deoxynucleotidyltransferase (DNA-directed) (EC 2.7.7.7), encoded by EUS_02030 or EUS_07900 or EUS_09230 or EUS_22250 or EUS_25900. KEGG R00376.
- guanine + 5-phosphoribosyl diphosphate ⇌ diphosphate(3-) + GMP(3-) in the intracellular. GMP:diphosphate 5-phospho-alpha-D-ribosyltransferase (EC 2.4.2.22, 2.4.2.7, 2.4.2.8), encoded by EUS_22130. KEGG R01229.
- H(+) + GTP + ADP ⇌ ATP + GDP(2-) in the intracellular. ATP:GDP phosphotransferase (EC 2.7.4.6, 2.7.4.8), encoded by EUS_25920. KEGG R00330.
- H(+) + AMP + 5-phosphoribosyl diphosphate ⇌ ATP + D-ribose 5-phosphate in the intracellular. ATP:D-ribose-5-phosphate diphosphotransferase (EC 2.7.6.1), encoded by EUS_13880. KEGG R01049.
- alpha-D-ribose 1-phosphate(2-) ⇌ D-ribose 5-phosphate in the intracellular. D-Ribose 1,5-phosphomutase (EC 5.4.2.2, 5.4.2.7), encoded by EUS_21740. KEGG R01057.
- H2O + ADP-D-ribose ⇌ 2 H(+) + AMP + D-ribose 5-phosphate in the intracellular. ADP-ribose ribophosphohydrolase (EC 3.6.1.-, 3.6.1.13, 3.6.1.21, 3.6.1.53), encoded by EUS_07240. KEGG R01054.
- (2S)-2-[5-amino-1-(5-O-phosphonato-beta-D-ribosyl)imidazole-4-carboxamido]succinate ⇌ 5-amino-1-(5-phospho-D-ribosyl)imidazole-4-carboxamide(2-) + fumarate(2-) in the intracellular. 1-(5'-Phosphoribosyl)-5-amino-4-(N-succinocarboxamide)-imidazole AMP-lyase (EC 4.3.2.2), encoded by EUS_28160. KEGG R04559.
- AMP + ATP ⇌ 2 ADP in the intracellular. ATP:AMP phosphotransferase (EC 2.7.4.3), encoded by EUS_27820. KEGG R00127.
- hypoxanthine + 2-deoxy-alpha-D-ribose 1-phosphate(2-) ⇌ phosphate + 2'-deoxyinosine in the intracellular. Deoxyinosine:orthophosphate ribosyltransferase (EC 2.4.2.1, 2.4.2.4), encoded by EUS_22960. KEGG R02748.
- adenosine + phosphate ⇌ adenine + alpha-D-ribose 1-phosphate(2-) in the intracellular. Adenosine:phosphate alpha-D-ribosyltransferase (EC 2.4.2.1, 2.4.2.28), encoded by EUS_22960. KEGG R01561.
- adenine + 2-deoxy-alpha-D-ribose 1-phosphate(2-) ⇌ 2'-deoxyadenosine + phosphate in the intracellular. Deoxyadenosine:orthophosphate ribosyltransferase (EC 2.4.2.1, 2.4.2.4), encoded by EUS_22960. KEGG R02557.
- H2O + adenosine ⇌ adenine + beta-D-ribose in the intracellular. Adenosine ribohydrolase (EC 3.2.2.1, 3.2.2.7, 3.2.2.8), encoded by EUS_22960. KEGG R01245.
- 9H-xanthine + alpha-D-ribose 1-phosphate(2-) ⇌ xanthosine + phosphate in the intracellular. Xanthosine:orthophosphate ribosyltransferase (EC 2.4.2.-, 2.4.2.1), encoded by EUS_22960. KEGG R02297.
- hypoxanthine + alpha-D-ribose 1-phosphate(2-) ⇌ inosine + phosphate in the intracellular. inosine:phosphate alpha-D-ribosyltransferase (EC 2.4.2.1, 2.4.2.15, 2.4.2.44), encoded by EUS_22960. KEGG R01863.
- guanine + alpha-D-ribose 1-phosphate(2-) ⇌ guanosine + phosphate in the intracellular. guanosine:phosphate alpha-D-ribosyltransferase (EC 2.4.2.1, 2.4.2.15), encoded by EUS_22960. KEGG R02147.
- guanine + 2-deoxy-alpha-D-ribose 1-phosphate(2-) ⇌ 2'-deoxyguanosine + phosphate in the intracellular. Deoxyguanosine:orthophosphate ribosyltransferase (EC 2.4.2.1, 2.4.2.4), encoded by EUS_22960. KEGG R01969.
- H(+) + AMP + guanosine 3'-diphosphate 5'-triphosphate ⇌ ATP + GTP in the intracellular. ATP:GTP 3'-diphosphotransferase (EC 2.7.6.5), encoded by EUS_15010. KEGG R00429.
- 5-amino-1-(5-phosphonato-D-ribosyl)imidazole-4-carboxylate ⇌ 5-carboxylatoamino-1-(5-O-phosphonato-D-ribosyl)imidazole(3-) in the intracellular. 5-carboxyamino-1-(5-phospho-D-ribosyl)imidazole carboxymutase (EC 5.4.99.18), encoded by EUS_18260. KEGG R07405.
- H2O + ATP ⇌ H(+) + ADP + phosphate in the intracellular. ATP phosphohydrolase (EC 3.6.3.6), encoded by EUS_15680 or EUS_15690 or EUS_15700 or EUS_15710 or EUS_15720 or EUS_15730 or EUS_15740 or EUS_15750. KEGG R00086.
- ATP + ADP ⇌ ATP + ADP in the intracellular. ATP:ADP phosphatransferase (EC 2.4.2.12, 2.7.4.6, 3.6.4.10), encoded by EUS_25920. KEGG R00124.